Lactobacillus plantarum strain ATCC 8014 (Tjmoutinho/Lactobacillus): Porphyrin and chlorophyll metabolism
Organism: Lactiplantibacillus plantarum
17 reactions and 4 genes.
The model file names no subsystems; reactions are grouped by the subsystem or pathway that their identifiers have in BiGG, VMH, KEGG or MetaCyc, so a group may be only a fragment of its pathway.

reaction | equation | compartment | EC | gene rule | PMID
rxn06937_c: L-Glutamate:tRNA(Glu) ligase (AMP-forming) | ATP + L-Glutamate + tRNA-Glu -> PPi + AMP + H+ + L-Glutamyl-tRNA-Glu | cytosol | 6.1.1.17, 6.1.1.24 | 1590_._586_._peg_._2078 | -
rxn04052_c: precorrin-8X methylmutase | 2 H+ + Cobalt-precorrin 8 <-> Cobyrinate | cytosol | 5.4.1.2, 5.4.99.60 | 1590_._586_._peg_._2173 | -
rxn03512_c: Precorrin 8X 11,12-methylmutase | 3 H+ + Precorrin 8 <-> Hydrogenobyrinate | cytosol | 5.4.1.2, 5.4.99.61 | 1590_._586_._peg_._2173 | -
rxn00224_c: protoheme ferro-lyase (protoporphyrin-forming) | Protoporphyrin + Fe2+ <-> Heme + 2 H+ | cytosol | 4.99.1.1 | 1590_._586_._peg_._2641 | -
rxn05029_c: ATP:cobinamide Cobeta-adenosyltransferase | ATP + H+ + Cobinamide -> Triphosphate + Adenosyl cobinamide | cytosol | 2.5.1.17 | - | -
rxn03536_c: Adenosyl cobinamide kinase | ATP + Adenosyl cobinamide <-> ADP + H+ + Adenosyl cobinamide phosphate | cytosol | 2.7.1.156 | 1590_._586_._peg_._1781 | -
rxn04413_c: rxn04413 | GTP + Adenosyl cobinamide <-> GDP + H+ + Adenosyl cobinamide phosphate | cytosol | 2.7.1.156 | 1590_._586_._peg_._1781 | -
rxn03537_c: Adenosyl cobinamide phosphate guanyltransferase | GTP + Adenosyl cobinamide phosphate -> PPi + H+ + Adenosylcobinamide-GDP | cytosol | 2.7.7.62 | - | -
rxn03538_c: Adenosylcobalamin 5'-phosphate synthase | alpha-Ribazole + Adenosylcobinamide-GDP -> H+ + GMP + Calomide | cytosol | 2.7.8.26 | - | -
rxn02304_c: Protoporphyrinogen-IX:oxygen oxidoreductase | 6 H2O + 2 Protoporphyrin -> 3 O2 + 2 ProtoporphyrinogenIX | cytosol | 1.3.3.4 | - | -
rxn02303_c: Coproporphyrinogen:oxygen oxidoreductase(decarboxylating) | 2 H2O + 2 CO2 + ProtoporphyrinogenIX -> O2 + 2 H+ + CoproporphyrinogenIII | cytosol | 1.3.3.3 | - | -
rxn02288_c: Uroporphyrinogen-III carboxy-lyase | 4 CO2 + CoproporphyrinogenIII -> 4 H+ + UroporphyrinogenIII | cytosol | 4.1.1.37 | - | -
rxn02287_c: S-Adenosyl-L-methionine:uroporphyrin-III C-methyltransferase | 2 S-Adenosyl-L-methionine + UroporphyrinogenIII -> 2 S-Adenosyl-homocysteine + H+ + Precorrin 2 | cytosol | 2.1.1.107 | - | -
rxn02774_c: S-Adenosyl-L-methionine:uroporphyrin-III C-methyltransferase | NAD + Precorrin 2 -> NADH + 2 H+ + Sirohydrochlorin | cytosol | 1.3.1.76 | - | -
rxn02056_c: S-Adenosyl-L-methionine:uroporphyrin-III C-methyltransferase | Sirohydrochlorin + Fe2+ -> 2 H+ + Siroheme | cytosol | 4.99.1.4 | - | -
rxn02897_c: Nicotinate-nucleotide:dimethylbenzimidazole phospho-D-ribosyltransferase | Nicotinate ribonucleotide + Dimethylbenzimidazole -> H+ + Niacin + alpha-Ribazole 5'-phosphate | cytosol | 2.4.2.21 | - | -
rxn03150_c: alpha-ribazole 5-phosphate phosphatase | H2O + alpha-Ribazole 5'-phosphate -> Phosphate + alpha-Ribazole | cytosol | 3.1.3.73 | - | -